Folate biosynthesis - Staphylococcus aureus subsp. aureus USA300_TCH1516 (CA-MRSA)
KEGG pathway sax00790
Organism: Staphylococcus aureus subsp. aureus USA300_TCH1516 (CA-MRSA) (Prokaryotes > Bacteria > Bacilli > Staphylococcus)
Projected from a reference pathway through KEGG orthologs, so not all of it need apply to this organism.
Class: Metabolism > Metabolism of cofactors and vitamins

PreQ1 biosynthesis, GTP => 7-Aminomethyl-7-deazaguanine (module M00988, complete in this genome):
(1) GTP => Formamidopyrimidine nucleoside triphosphate. GTP + H2O <=> Formamidopyrimidine nucleoside triphosphate (R00428, EC 3.5.4.16). Catalysed by GTP cyclohydrolase IB: USA300HOU_0560.
(2) Formamidopyrimidine nucleoside triphosphate => 2,5-Diaminopyrimidine nucleoside triphosphate. Formamidopyrimidine nucleoside triphosphate + H2O <=> 2,5-Diaminopyrimidine nucleoside triphosphate + Formate (R05046, EC 3.5.4.16). Catalysed by GTP cyclohydrolase IB: USA300HOU_0560.
(3) 2,5-Diaminopyrimidine nucleoside triphosphate <=> 2,5-Diamino-6-(5'-triphosphoryl-3',4'-trihydroxy-2'-oxopentyl)-amino-4-oxopyrimidine (R05048, EC 3.5.4.16). Catalysed by GTP cyclohydrolase IB: USA300HOU_0560.
(4) 2,5-Diamino-6-(5'-triphosphoryl-3',4'-trihydroxy-2'-oxopentyl)-amino-4-oxopyrimidine => 7,8-Dihydroneopterin 3'-triphosphate. 7,8-Dihydroneopterin 3'-triphosphate + H2O <=> 2,5-Diamino-6-(5'-triphosphoryl-3',4'-trihydroxy-2'-oxopentyl)-amino-4-oxopyrimidine (R04639, EC 3.5.4.16). Catalysed by GTP cyclohydrolase IB: USA300HOU_0560.
(5) 7,8-Dihydroneopterin 3'-triphosphate => 6-Carboxy-5,6,7,8-tetrahydropterin. 7,8-Dihydroneopterin 3'-triphosphate + H2O <=> 6-Carboxy-5,6,7,8-tetrahydropterin + Acetaldehyde + Triphosphate (R09959, EC 4.1.2.50). Catalysed by 6-pyruvoyltetrahydropterin/6-carboxytetrahydropterin synthase: USA300HOU_0734.
(6) 6-Carboxy-5,6,7,8-tetrahydropterin => 7-Carboxy-7-carbaguanine. 6-Carboxy-5,6,7,8-tetrahydropterin <=> 7-Carboxy-7-carbaguanine + Ammonia (R10002, EC 4.3.99.3). Catalysed by 7-carboxy-7-deazaguanine synthase: exsD (USA300HOU_0733).
(7) 7-Carboxy-7-carbaguanine => 7-Cyano-7-carbaguanine. 2 ATP + Ammonia + 7-Carboxy-7-carbaguanine <=> 2 AMP + 2 Diphosphate + 7-Cyano-7-carbaguanine (R09978, EC 6.3.4.20). Catalysed by 7-cyano-7-deazaguanine synthase: exsB (USA300HOU_0735).
(8) 7-Cyano-7-carbaguanine => 7-Aminomethyl-7-carbaguanine. 7-Aminomethyl-7-carbaguanine + 2 NADP+ <=> 7-Cyano-7-carbaguanine + 2 NADPH + 2 H+ (R07605, EC 1.7.1.13). Catalysed by 7-cyano-7-deazaguanine reductase: USA300HOU_0752.

Molybdenum cofactor biosynthesis, GTP => molybdenum cofactor (module M00880, complete in this genome):
(1) GTP => (8S)-3',8-Cyclo-7,8-dihydroguanosine 5'-triphosphate. GTP + S-Adenosyl-L-methionine + Reduced acceptor <=> (8S)-3',8-Cyclo-7,8-dihydroguanosine 5'-triphosphate + 5'-Deoxyadenosine + L-Methionine + Acceptor (R09394, EC 4.1.99.22). Catalysed by GTP 3',8-cyclase: moaA (USA300HOU_2250).
(2) (8S)-3',8-Cyclo-7,8-dihydroguanosine 5'-triphosphate => Precursor Z. (8S)-3',8-Cyclo-7,8-dihydroguanosine 5'-triphosphate + H2O <=> Precursor Z + Diphosphate (R11372, EC 4.6.1.17). Catalysed by cyclic pyranopterin monophosphate synthase: moaC (USA300HOU_2256).
(3) Precursor Z => Molybdopterin. Precursor Z + 2 Thiocarboxy-[sulfur-carrier protein] <=> Molybdopterin + 2 Sulfur-carrier protein (R09395, EC 2.8.1.12). Catalysed by molybdopterin synthase catalytic subunit: moaE (USA300HOU_2253).
(4) Molybdopterin => Adenylated molybdopterin. ATP + Molybdopterin <=> Diphosphate + Adenylated molybdopterin (R09726, EC 2.7.7.75). Catalysed by molybdopterin adenylyltransferase: moaB (USA300HOU_2257).
(5) Adenylated molybdopterin => Molybdoenzyme molybdenum cofactor. Adenylated molybdopterin + Molybdate <=> Molybdoenzyme molybdenum cofactor + AMP + H2O (R09735, EC 2.10.1.1). Catalysed by molybdopterin molybdotransferase: moeA (USA300HOU_2255).

Tetrahydrofolate biosynthesis, GTP => THF (module M00126, partly present):
(1) GTP => Formamidopyrimidine nucleoside triphosphate. Reaction R00428 (USA300HOU_0560), as in step 1 of module M00988.
(2) Formamidopyrimidine nucleoside triphosphate => 2,5-Diaminopyrimidine nucleoside triphosphate. Reaction R05046 (USA300HOU_0560), as in step 2 of module M00988.
(3) 2,5-Diaminopyrimidine nucleoside triphosphate => 2,5-Diamino-6-(5'-triphosphoryl-3',4'-trihydroxy-2'-oxopentyl)-amino-4-oxopyrimidine. Reaction R05048 (USA300HOU_0560), as in step 3 of module M00988.
(4) 2,5-Diamino-6-(5'-triphosphoryl-3',4'-trihydroxy-2'-oxopentyl)-amino-4-oxopyrimidine => 7,8-Dihydroneopterin 3'-triphosphate. Reaction R04639 (USA300HOU_0560), as in step 4 of module M00988.
(5) 7,8-Dihydroneopterin 3'-triphosphate => Dihydroneopterin phosphate. Reaction R04638. No gene is listed for this step.
(6) Dihydroneopterin phosphate => 7,8-Dihydroneopterin. Reaction R04621. No gene is listed for this step.
- Alternative to steps 5-6: 7,8-Dihydroneopterin 3'-triphosphate => 7,8-Dihydroneopterin. 7,8-Dihydroneopterin 3'-triphosphate + 3 H2O <=> 7,8-Dihydroneopterin + 3 Orthophosphate (R04620, EC 3.1.3.1). Catalysed by alkaline phosphatase: USA300HOU_2626.
(7) 7,8-Dihydroneopterin => 6-(Hydroxymethyl)-7,8-dihydropterin. 7,8-Dihydroneopterin <=> Glycolaldehyde + 6-(Hydroxymethyl)-7,8-dihydropterin (R03504, EC 4.1.2.25). Catalysed by 7,8-dihydroneopterin aldolase/epimerase/oxygenase: folB (USA300HOU_0509).
(8) 6-(Hydroxymethyl)-7,8-dihydropterin => 6-Hydroxymethyl-7,8-dihydropterin diphosphate. Reaction R03503. No gene is listed for this step.
(9) From the product of step 7: 6-(Hydroxymethyl)-7,8-dihydropterin => Dihydropteroate. 6-(Hydroxymethyl)-7,8-dihydropterin + 4-Aminobenzoate <=> Dihydropteroate + H2O (R03066, EC 2.5.1.15). Catalysed by dihydropteroate synthase: sul (USA300HOU_0508).
(10) From the product of step 8: 6-Hydroxymethyl-7,8-dihydropterin diphosphate => Dihydropteroate. 6-Hydroxymethyl-7,8-dihydropterin diphosphate + 4-Aminobenzoate <=> Diphosphate + Dihydropteroate (R03067, EC 2.5.1.15). Catalysed by dihydropteroate synthase: sul.
(11) Dihydropteroate => Dihydrofolate. ATP + Dihydropteroate + L-Glutamate <=> ADP + Orthophosphate + Dihydrofolate (R02237, EC 6.3.2.12, 6.3.2.17). Catalysed by dihydrofolate synthase / folylpolyglutamate synthase: folC (USA300HOU_1654).
(12) Dihydrofolate <=> Tetrahydrofolate. Tetrahydrofolate + NAD+ <=> Dihydrofolate + NADH + H+ (R00936, EC 1.5.1.3). Catalysed by dihydrofolate reductase: dfrB (USA300HOU_1363). Alternatively: Tetrahydrofolate + NADP+ <=> Dihydrofolate + NADPH + H+ (R00939, EC 1.5.1.3). Catalysed by dihydrofolate reductase: dfrB.

Further reactions:
- GTP => 2,5-Diamino-6-(5-phospho-D-ribosylamino)pyrimidin-4(3H)-one. GTP + 4 H2O <=> Formate + 2,5-Diamino-6-(5-phospho-D-ribosylamino)pyrimidin-4(3H)-one + 2 Orthophosphate (R00425, EC 3.5.4.25). Catalysed by 3,4-dihydroxy 2-butanone 4-phosphate synthase / GTP cyclohydrolase II: ribA (USA300HOU_1758).
- 7,8-Dihydroneopterin 3'-triphosphate => 6-Pyruvoyltetrahydropterin. 7,8-Dihydroneopterin 3'-triphosphate <=> 6-Pyruvoyltetrahydropterin + Triphosphate (R04286, EC 4.2.3.12). Catalysed by 6-pyruvoyltetrahydropterin/6-carboxytetrahydropterin synthase: USA300HOU_0734.
- 7,8-Dihydroneopterin => 7,8-Dihydroxanthopterin. 7,8-Dihydroneopterin + Oxygen <=> 7,8-Dihydroxanthopterin + Formate + Glycolaldehyde (R11037, EC 1.13.11.81). Catalysed by 7,8-dihydroneopterin aldolase/epimerase/oxygenase: folB.
- 7,8-Dihydroneopterin <=> 7,8-Dihydromonapterin (R11073, EC 5.1.99.8). Catalysed by 7,8-dihydroneopterin aldolase/epimerase/oxygenase: folB.
- Dihydrofolate <=> Folate. Dihydrofolate + NAD+ <=> Folate + NADH + H+ (R02235, EC 1.5.1.3). Catalysed by dihydrofolate reductase: dfrB.
- Folate => Tetrahydrofolate. Tetrahydrofolate + 2 NAD+ <=> Folate + 2 NADH + 2 H+ (R00937, EC 1.5.1.3). Catalysed by dihydrofolate reductase: dfrB.
- Tetrahydrofolate <=> THF-L-glutamate. ATP + Tetrahydrofolate + L-Glutamate <=> ADP + Orthophosphate + THF-L-glutamate (R00942, EC 6.3.2.17). Catalysed by dihydrofolate synthase / folylpolyglutamate synthase: folC.
- Folate => Tetrahydrofolate. Tetrahydrofolate + 2 NADP+ <=> Folate + 2 NADPH + 2 H+ (R00940, EC 1.5.1.3). Catalysed by dihydrofolate reductase: dfrB.
- Dihydrofolate <=> Folate. Dihydrofolate + NADP+ <=> Folate + NADPH + H+ (R02236, EC 1.5.1.3). Catalysed by dihydrofolate reductase: dfrB.
- 7,8-Dihydrobiopterin => Tetrahydrobiopterin. Tetrahydrobiopterin + NADP+ <=> 7,8-Dihydrobiopterin + NADPH + H+ (R11765, EC 1.5.1.3). Catalysed by dihydrofolate reductase: dfrB.
- Molybdoenzyme molybdenum cofactor => Guanylyl molybdenum cofactor. Molybdoenzyme molybdenum cofactor + GTP <=> Guanylyl molybdenum cofactor + Diphosphate (R11581, EC 2.7.7.77). Catalysed by molybdenum cofactor guanylyltransferase: mobA (USA300HOU_2251).
- Chorismate => 4-Amino-4-deoxychorismate. Chorismate + L-Glutamine <=> 4-Amino-4-deoxychorismate + L-Glutamate (R01716, EC 2.6.1.85). Catalysed by para-aminobenzoate synthetase component II: pabA (USA300HOU_0736); para-aminobenzoate synthetase component I: pabB (USA300HOU_0737).
- 4-Amino-4-deoxychorismate => 4-Aminobenzoate. 4-Amino-4-deoxychorismate <=> 4-Aminobenzoate + Pyruvate (R05553, EC 4.1.3.38). Catalysed by 4-amino-4-deoxychorismate lyase: pabC (USA300HOU_0738).
- THF-polyglutamate <=> THF-polyglutamate. ATP + THF-polyglutamate(n) + L-Glutamate <=> ADP + Orthophosphate + THF-polyglutamate(n+1) (R04241, EC 6.3.2.17). Catalysed by dihydrofolate synthase / folylpolyglutamate synthase: folC.

Compounds on the reference map, across all species:
GTP; Tetrahydrofolate; 5-Phospho-alpha-D-ribose 1-diphosphate; 4-Hydroxybenzoate; Chorismate; Glycolaldehyde; Dihydrobiopterin; Tetrahydrobiopterin; Dihydrofolate; Folate; 4-Aminobenzoate; Sepiapterin; Dihydropteroate; 5,6,7,8-Tetrahydromethanopterin; 6-(Hydroxymethyl)-7,8-dihydropterin; 2,5-Diamino-6-(5-phospho-D-ribosylamino)pyrimidin-4(3H)-one; Pyrimidodiazepine; 7,8-Dihydrobiopterin; THF-polyglutamate; 6-Pyruvoyltetrahydropterin; 6-Lactoyl-5,6,7,8-tetrahydropterin; 6-Hydroxymethyl-7,8-dihydropterin diphosphate; 7,8-Dihydroneopterin; 7,8-Dihydroneopterin 3'-triphosphate; Formamidopyrimidine nucleoside triphosphate; 2,5-Diaminopyrimidine nucleoside triphosphate; Molybdopterin; Dihydroneopterin phosphate; Neopterin; 7,8-Dihydromethanopterin; 2,5-Diamino-6-(5'-triphosphoryl-3',4'-trihydroxy-2'-oxopentyl)-amino-4-oxopyrimidine; Biopterin; THF-L-glutamate; 4-Amino-4-deoxychorismate; 4a-Hydroxytetrahydrobiopterin; 7-Cyano-7-carbaguanine; 7-Aminomethyl-7-carbaguanine; Molybdoenzyme molybdenum cofactor; Precursor Z; Tetrahydrosarcinapterin; Adenylated molybdopterin; Guanylyl molybdenum cofactor; 6-Carboxy-5,6,7,8-tetrahydropterin; 7-Carboxy-7-carbaguanine; L-threo-Tetrahydrobiopterin; 4-(beta-D-Ribofuranosyl)aniline 5'-phosphate; N-[(7,8-Dihydropterin-6-yl)methyl]-4-(beta-D-ribofuranosyl)aniline 5'-phosphate; 7,8-Dihydroneopterin 2'-phosphate; 7,8-Dihydroneopterin 2',3'-cyclic phosphate; 5,6,7,8-Tetrahydromonapterin; 7,8-Dihydromonapterin; 7,8-Dihydroxanthopterin; 7,8-Dihydromonapterin 3'-triphosphate; 4-(beta-D-Ribofuranosyl)phenol 5'-phosphate; (8S)-3',8-Cyclo-7,8-dihydroguanosine 5'-triphosphate; Cytidylyl molybdenum cofactor; Thio-molybdenum cofactor; 6-(1'-Hydroxy-2'-oxopropyl)-tetrahydropterin

Modules complete in this genome:
- Molybdenum cofactor biosynthesis, GTP => molybdenum cofactor (M00880)
- PreQ1 biosynthesis, GTP => 7-Aminomethyl-7-deazaguanine (M00988)

Related pathways:
- Purine metabolism; Benzoate degradation; Phenylalanine, tyrosine and tryptophan biosynthesis; One carbon pool by folate; Methane metabolism
